Propanoate metabolism in Yarrowia lipolytica
Subsystem of v4.1.2 (Halion1/dFBA-Y.lipo), a genome-scale metabolic model of Yarrowia lipolytica. It holds 23 reactions and 28 genes.

- 2-oxoglutarate + gamma-aminobutyrate => L-glutamate + succinic semialdehyde in the cytoplasm. 4-aminobutyrate transaminase (EC 2.6.1.19), encoded by YALI0E18238g. PMID 10590462. Reaction included due to bidirectional BLAST with S. cerevisiae gene, added by getModelFromHomology
- acetate + ATP + CoA => acetyl-CoA + AMP + diphosphate in the cytoplasm. acetyl-CoA synthetase (EC 6.2.1.1), encoded by YALI0F05962g. PMID 8910545. Reaction included due to bidirectional BLAST with S. cerevisiae gene, added by getModelFromHomology
- 2 acetyl-CoA => acetoacetyl-CoA + CoA in the cytoplasm. acetyl-CoA C-acetyltransferase (EC 2.3.1.9), encoded by YALI0B08536g or YALI0E11099g.
- acetyl-CoA + ATP + bicarbonate => ADP + H+ + malonyl-CoA + phosphate in the cytoplasm. acetyl-CoA carboxylase, reaction (EC 6.3.4.14), encoded by YALI0E30591g and YALI0C11407g. Reaction included due to orthology and bidirectional BLAST with S. cerevisiae gene, added by getModelFromHomology
- acetate + ATP + CoA => acetyl-CoA + AMP + diphosphate in the mitochondrion. acetyl-CoA synthetase (EC 6.2.1.1), encoded by YALI0F05962g. Reaction included due to bidirectional BLAST with S. cerevisiae gene, added by getModelFromHomology
- 2 acetyl-CoA => acetoacetyl-CoA + CoA in the mitochondrion. acetyl-CoA C-acetyltransferase (EC 2.3.1.9), encoded by YALI0B08536g or YALI0E11099g.
- acetyl-CoA + ATP + bicarbonate => ADP + H+ + phosphate + malonyl-CoA in the mitochondrion. acetyl-Coa carboxylase (EC 6.3.4.14, 6.4.1.2), encoded by YALI0C11407g. PMID 14761959. Reaction included due to bidirectional BLAST with S. cerevisiae gene, added by getModelFromHomology
- ATP + CoA + acetate => acetyl-CoA + AMP + diphosphate in the nucleus. acetyl-CoA synthetase nuclear (EC 6.2.1.1), encoded by YALI0F05962g. PMID 16857587. Reaction included due to bidirectional BLAST with S. cerevisiae gene, added by getModelFromHomology
- 2-methylcitrate <=> (2S,3R)-3-hydroxybutane-1,2,3-tricarboxylic acid in the mitochondrion. aconitase (EC 4.2.1.79), encoded by YALI0F02497g. PMID 16332871. Reaction included due to orthology and bidirectional BLAST with S. cerevisiae gene, added by getModelFromHomology
- L-glycine + NAD + THF => 5,10-methylenetetrahydrofolate + ammonium + CO2 + NADH in the mitochondrion. glycine cleavage system (EC 1.4.4.2, 1.8.1.4, 2.1.2.10), encoded by YALI0E00242g and YALI0F02849g and YALI0D20768g and YALI0A09856g. Reaction included due to orthology and bidirectional BLAST with S. cerevisiae gene, added by getModelFromHomology, manual curated grRules
- ATP + CoA + itaconate <=> ADP + itaconyl-CoA + phosphate in the mitochondrion. itaconate-CoA ligase (ADP-forming) (EC 6.2.1.5), encoded by YALI0D04741g and YALI0E24013g. PMID 9874242. Reaction included due to orthology and bidirectional BLAST with S. cerevisiae gene, added by getModelFromHomology
- H+ + methylglyoxal + NADPH => (S)-lactaldehyde + NADP(+) in the cytoplasm. L-lactaldehyde:NADP+ 1-oxidoreductase (EC 1.1.1.-, 1.1.1.21, 1.1.1.265, 1.1.1.283), encoded by YALI0B08052g or YALI0C20251g or YALI0D07062g or YALI0D07634g or YALI0D08778g or YALI0D11616g or YALI0D12386g or YALI0F09097g or YALI0F24937g. PMID 12722185.
- CoA + NAD + pyruvate => acetyl-CoA + CO2 + NADH in the mitochondrion. pyruvate dehydrogenase (EC 1.2.4.1, 1.8.1.4, 2.3.1.12), encoded by YALI0E27005g and YALI0F20702g and YALI0D20768g and YALI0B09845g and YALI0D23683g. PMID 8433986. Reaction included due to orthology and bidirectional BLAST with S. cerevisiae gene, added by getModelFromHomology, manual curated grRules
- 5,10-methenyl-THF + H2O => 5-formyltetrahydrofolic acid + H+ in the mitochondrion. tetrahydrofolate aminomethyltransferase (EC 1.4.4.2, 1.8.1.4, 2.1.2.10), encoded by YALI0E00242g and YALI0F02849g and YALI0D20768g and YALI0A09856g. Reaction included due to orthology and bidirectional BLAST with S. cerevisiae gene, added by getModelFromHomology, manual curated grRules
- H+ + L-glycine + lipoamide => CO2 + S(8)-aminomethyldihydrolipoamide in the mitochondrion. glycine-cleavage complex (lipoamide) (EC 1.4.4.2, 1.8.1.4, 2.1.2.10), encoded by YALI0E00242g and YALI0F02849g and YALI0D20768g and YALI0A09856g. Reaction included due to orthology and bidirectional BLAST with S. cerevisiae gene, added by getModelFromHomology, manual curated grRules
- S(8)-aminomethyldihydrolipoamide + THF => 5,10-methylenetetrahydrofolate + ammonium + dihydrolipoamide in the mitochondrion. glycine-cleavage system (lipoamide) (EC 1.4.4.2, 1.8.1.4, 2.1.2.10), encoded by YALI0E00242g and YALI0F02849g and YALI0D20768g and YALI0A09856g. Reaction included due to orthology and bidirectional BLAST with S. cerevisiae gene, added by getModelFromHomology, manual curated grRules
- dihydrolipoamide + NAD => H+ + lipoamide + NADH in the mitochondrion. glycine-cleavage complex (lipoamide) (EC 1.2.4.2, 1.4.4.2, 1.8.1.4, 2.1.2.10, 2.3.1.61), encoded by YALI0E00242g and YALI0F02849g and YALI0D20768g and YALI0A09856g. Reaction included due to orthology and bidirectional BLAST with S. cerevisiae gene, added by getModelFromHomology, manual curated grRules
- 2-oxoglutarate + H+ + lipoamide => CO2 + S(8)-succinyldihydrolipoamide in the mitochondrion. oxoglutarate dehydrogenase (lipoamide) (EC 1.2.4.2, 1.8.1.4, 2.3.1.61), encoded by YALI0E16929g and YALI0D20768g and YALI0E33517g. PMID 10224250. Reaction included due to bidirectional BLAST with S. cerevisiae gene, added by getModelFromHomology
- CoA + S(8)-succinyldihydrolipoamide => dihydrolipoamide + succinyl-CoA in the mitochondrion. oxoglutarate dehydrogenase (dihydrolipoamide S-succinyltransferase) (EC 1.2.4.2, 1.8.1.4, 2.3.1.61), encoded by YALI0E16929g and YALI0D20768g and YALI0E33517g. PMID 2178788. Reaction included due to bidirectional BLAST with S. cerevisiae gene, added by getModelFromHomology
- ADP + phosphate + succinyl-CoA => ATP + CoA + succinate in the mitochondrion. succinate-CoA ligase (ADP-forming) (EC 6.2.1.5), encoded by YALI0D04741g and YALI0E24013g. PMID 9874242. Reaction included due to orthology and bidirectional BLAST with S. cerevisiae gene, added by getModelFromHomology
- H+ + L-glycine + lipoylprotein => CO2 + S(8)-aminomethyldihydrolipoylprotein in the mitochondrion. glycine-cleavage complex (lipoylprotein) (EC 1.4.4.2, 1.8.1.4, 2.1.2.10), encoded by YALI0E00242g and YALI0F02849g and YALI0D20768g and YALI0A09856g. Reaction included due to orthology and bidirectional BLAST with S. cerevisiae gene, added by getModelFromHomology, manual curated grRules
- S(8)-aminomethyldihydrolipoylprotein + THF => 5,10-methylenetetrahydrofolate + ammonium + dihydrolipoylprotein in the mitochondrion. glycine-cleavage complex (lipoylprotein) (EC 1.4.4.2, 1.8.1.4, 2.1.2.10), encoded by YALI0E00242g and YALI0F02849g and YALI0D20768g and YALI0A09856g. Reaction included due to orthology and bidirectional BLAST with S. cerevisiae gene, added by getModelFromHomology, manual curated grRules
- dihydrolipoylprotein + NAD => H+ + lipoylprotein + NADH in the mitochondrion. glycine-cleavage complex (lipoylprotein) (EC 1.4.4.2, 1.8.1.4, 2.1.2.10), encoded by YALI0E00242g and YALI0F02849g and YALI0D20768g and YALI0A09856g. Reaction included due to orthology and bidirectional BLAST with S. cerevisiae gene, added by getModelFromHomology, manual curated grRules

Genes: YALI0E18238g, YALI0B08536g, YALI0E11099g, YALI0C11407g, YALI0E30591g, YALI0F05962g, YALI0F02497g, YALI0E00242g, YALI0F02849g, YALI0D20768g, YALI0A09856g, YALI0D04741g, YALI0E24013g, YALI0B08052g, YALI0C20251g, YALI0D07062g, YALI0D07634g, YALI0D08778g, YALI0D11616g, YALI0D12386g, YALI0F09097g, YALI0F24937g, YALI0E16929g, YALI0E33517g, YALI0E27005g, YALI0F20702g, YALI0B09845g, YALI0D23683g